A KEGG organism pathway
Organism: Shouchella lehensis (Prokaryotes > Bacteria > Bacilli > Shouchella)
Projected from a reference pathway through KEGG orthologs, so not all of it need apply to this organism.

[Reaction sequence 1]
1) ADP => dADP. dADP + Thioredoxin disulfide + H2O <=> Thioredoxin + ADP (R02017, EC 1.17.4.1). Catalysed by ribonucleoside-diphosphate reductase alpha chain: BleG1_3079; ribonucleoside-diphosphate reductase beta chain: BleG1_3080.
2) dADP <=> dATP. ATP + dADP <=> ADP + dATP (R01137, EC 2.7.4.6). Catalysed by nucleoside-diphosphate kinase: BleG1_2031.
3) New starting compound: GDP => dGDP. dGDP + Thioredoxin disulfide + H2O <=> GDP + Thioredoxin (R02019, EC 1.17.4.1). Catalysed by ribonucleoside-diphosphate reductase alpha chain: BleG1_3079; ribonucleoside-diphosphate reductase beta chain: BleG1_3080.
4) dGDP <=> dGTP. ATP + dGDP <=> ADP + dGTP (R01857, EC 2.7.4.6). Catalysed by nucleoside-diphosphate kinase: BleG1_2031.
5) New starting compound: CDP => dCDP. dCDP + Thioredoxin disulfide + H2O <=> Thioredoxin + CDP (R02024, EC 1.17.4.1). Catalysed by ribonucleoside-diphosphate reductase alpha chain: BleG1_3079; ribonucleoside-diphosphate reductase beta chain: BleG1_3080.
6) dCDP <=> dCTP. ATP + dCDP <=> ADP + dCTP (R02326, EC 2.7.4.6). Catalysed by nucleoside-diphosphate kinase: BleG1_2031.
7) New starting compound: UDP <=> dUDP. dUDP + Thioredoxin disulfide + H2O <=> Thioredoxin + UDP (R02018, EC 1.17.4.1). Catalysed by ribonucleoside-diphosphate reductase alpha chain: BleG1_3079; ribonucleoside-diphosphate reductase beta chain: BleG1_3080.
8) dUDP <=> dUTP. ATP + dUDP <=> ADP + dUTP (R02331, EC 2.7.4.6). Catalysed by nucleoside-diphosphate kinase: BleG1_2031.

[Reaction sequence 2]
1) IMP => Xanthosine 5'-phosphate. IMP + NAD+ + H2O <=> Xanthosine 5'-phosphate + NADH + H+ (R01130, EC 1.1.1.205). Catalysed by IMP dehydrogenase: BleG1_4010.
2) Xanthosine 5'-phosphate => GMP. ATP + Xanthosine 5'-phosphate + Ammonia <=> AMP + Diphosphate + GMP (R01230, EC 6.3.5.2). Catalysed by GMP synthase (glutamine-hydrolysing): BleG1_3107. Alternatively: ATP + Xanthosine 5'-phosphate + L-Glutamine + H2O <=> AMP + Diphosphate + GMP + L-Glutamate (R01231, EC 6.3.5.2). Catalysed by GMP synthase (glutamine-hydrolysing): BleG1_3107.
3) GMP <=> GDP. ATP + GMP <=> ADP + GDP (R00332, EC 2.7.4.8). Catalysed by guanylate kinase: BleG1_2309.
4) GDP <=> GTP. ATP + GDP <=> ADP + GTP (R00330, EC 2.7.4.6). Catalysed by nucleoside-diphosphate kinase: BleG1_2031.

[Reaction sequence 3]
1) UMP <=> UDP. ATP + UMP <=> ADP + UDP (R00158, EC 2.7.4.22). Catalysed by uridylate kinase: BleG1_2227.
2) UDP <=> UTP. ATP + UDP <=> ADP + UTP (R00156, EC 2.7.4.6). Catalysed by nucleoside-diphosphate kinase: BleG1_2031.
3) UTP => CTP. ATP + UTP + Ammonia <=> ADP + Orthophosphate + CTP (R00571, EC 6.3.4.2). Catalysed by CTP synthase: BleG1_3745. Alternatively: ATP + UTP + L-Glutamine + H2O <=> ADP + Orthophosphate + CTP + L-Glutamate (R00573, EC 6.3.4.2). Catalysed by CTP synthase: BleG1_3745.
4) CTP <=> CDP. ATP + CDP <=> ADP + CTP (R00570, EC 2.7.4.6). Catalysed by nucleoside-diphosphate kinase: BleG1_2031.

[Reaction sequence 4]
1) IMP => N6-(1,2-Dicarboxyethyl)-AMP. GTP + IMP + L-Aspartate <=> GDP + Orthophosphate + N6-(1,2-Dicarboxyethyl)-AMP (R01135, EC 6.3.4.4). Catalysed by adenylosuccinate synthase: BleG1_3974.
2) N6-(1,2-Dicarboxyethyl)-AMP => AMP. N6-(1,2-Dicarboxyethyl)-AMP <=> Fumarate + AMP (R01083, EC 4.3.2.2). Catalysed by adenylosuccinate lyase: BleG1_0996.
3) AMP <=> ADP. ATP + AMP <=> 2 ADP (R00127, EC 2.7.4.3). Catalysed by adenylate kinase: BleG1_0055.
4) ADP <=> ATP. ATP + NDP <=> ADP + Nucleoside triphosphate (R00331, EC 2.7.4.6). Catalysed by nucleoside-diphosphate kinase: BleG1_2031.

[Reaction sequence 5 (genes listed for only part of it)]
1) UDP <=> dUDP. Reaction R02018 (BleG1_3079, BleG1_3080), as in step 7 of reaction sequence 1.
2) dUDP <=> dUTP. Reaction R02331 (BleG1_2031), as in step 8 of reaction sequence 1.
3) dUTP => dUMP. Reaction R02100. No gene is listed for this step.
4) dUMP => dTMP. dUMP + 5,10-Methylenetetrahydrofolate <=> Dihydrofolate + dTMP (R02101, EC 2.1.1.45). Catalysed by thymidylate synthase: BleG1_2954.
5) dTMP => dTDP. ATP + dTMP <=> ADP + dTDP (R02094, EC 2.7.4.9). Catalysed by dTMP kinase: BleG1_4040.
6) dTDP <=> dTTP. ATP + dTDP <=> ADP + dTTP (R02093, EC 2.7.4.6). Catalysed by nucleoside-diphosphate kinase: BleG1_2031.

[Reaction sequence 6 (genes listed for only part of it)]
1) AMP => IMP. Reaction R00181. No gene is listed for this step.
2) IMP => Inosine. IMP + H2O <=> Inosine + Orthophosphate (R01126, EC 3.1.3.5). Catalysed by 5'-nucleotidase / UDP-sugar diphosphatase: BleG1_0962, BleG1_3371.
3) From the substrate of step 1: AMP => Adenosine. AMP + H2O <=> Adenosine + Orthophosphate (R00183, EC 3.1.3.5). Catalysed by 5'-nucleotidase / UDP-sugar diphosphatase: BleG1_0962, BleG1_3371.
4) Adenosine => Inosine. Adenosine + H2O <=> Inosine + Ammonia (R01560, EC 3.5.4.4). Catalysed by purine-nucleoside/S-methyl-5'-thioadenosine phosphorylase / adenosine deaminase: BleG1_2332.
5) Inosine <=> Hypoxanthine. Inosine + Orthophosphate <=> Hypoxanthine + alpha-D-Ribose 1-phosphate (R01863, EC 2.4.2.1). Catalysed by purine-nucleoside phosphorylase: BleG1_0535; purine-nucleoside phosphorylase: BleG1_3906; purine-nucleoside/S-methyl-5'-thioadenosine phosphorylase / adenosine deaminase: BleG1_2332.
6) Hypoxanthine => Xanthine. Reaction R01768 or R01769. No gene is listed for this step.
7) Xanthine => Urate. Reaction R02103 or R02107. No gene is listed for this step.

[Reaction sequence 7 (genes listed for only part of it)]
1) GMP => Guanosine. GMP + H2O <=> Guanosine + Orthophosphate (R01227, EC 3.1.3.5). Catalysed by 5'-nucleotidase / UDP-sugar diphosphatase: BleG1_0962, BleG1_3371.
2) Guanosine <=> Guanine. Guanosine + Orthophosphate <=> Guanine + alpha-D-Ribose 1-phosphate (R02147, EC 2.4.2.1). Catalysed by purine-nucleoside phosphorylase: BleG1_0535; purine-nucleoside phosphorylase: BleG1_3906; purine-nucleoside/S-methyl-5'-thioadenosine phosphorylase / adenosine deaminase: BleG1_2332.
3) Guanine => Xanthine. Reaction R01676. No gene is listed for this step.
4) Xanthine => Urate. Reaction R02103 or R02107. No gene is listed for this step.

[Further reactions]
* Adenine <=> AMP. AMP + Diphosphate <=> Adenine + 5-Phospho-alpha-D-ribose 1-diphosphate (R00190, EC 2.4.2.7). Catalysed by adenine phosphoribosyltransferase: BleG1_1384.
* Adenine => Hypoxanthine. Adenine + H2O <=> Hypoxanthine + Ammonia (R01244, EC 3.5.4.2). Catalysed by adenine deaminase: BleG1_1026, BleG1_1028, BleG1_1830.
* Hypoxanthine => IMP. IMP + Diphosphate <=> Hypoxanthine + 5-Phospho-alpha-D-ribose 1-diphosphate (R01132, EC 2.4.2.8). Catalysed by hypoxanthine phosphoribosyltransferase: BleG1_4092.
* GMP => IMP. IMP + Ammonia + NADP+ <=> GMP + NADPH + H+ (R01134, EC 1.7.1.7). Catalysed by GMP reductase: BleG1_0947.
* Deoxyguanosine => dGMP. ATP + Deoxyguanosine <=> ADP + dGMP (R01967, EC 2.7.1.113). Catalysed by deoxyguanosine kinase: BleG1_2804.
* dGMP => Deoxyguanosine. dGMP + H2O <=> Deoxyguanosine + Orthophosphate (R01968, EC 3.1.3.5). Catalysed by 5'-nucleotidase / UDP-sugar diphosphatase: BleG1_0962, BleG1_3371.
* Deoxyguanosine <=> Guanine. Deoxyguanosine + Orthophosphate <=> Guanine + 2-Deoxy-D-ribose 1-phosphate (R01969, EC 2.4.2.1). Catalysed by purine-nucleoside phosphorylase: BleG1_0535; purine-nucleoside phosphorylase: BleG1_3906.
* Guanine => GMP. GMP + Diphosphate <=> Guanine + 5-Phospho-alpha-D-ribose 1-diphosphate (R01229, EC 2.4.2.22, 2.4.2.8). Catalysed by hypoxanthine phosphoribosyltransferase: BleG1_4092; xanthine phosphoribosyltransferase: BleG1_1267.
* dGMP <=> dGDP. ATP + dGMP <=> ADP + dGDP (R02090, EC 2.7.4.8). Catalysed by guanylate kinase: BleG1_2309.
* Cytosine => Uracil. Cytosine + H2O <=> Uracil + Ammonia (R00974, EC 3.5.4.1). Catalysed by cytosine/creatinine deaminase: BleG1_0676, BleG1_1844.
* Uracil => UMP. UMP + Diphosphate <=> Uracil + 5-Phospho-alpha-D-ribose 1-diphosphate (R00966, EC 2.4.2.9). Catalysed by uracil phosphoribosyltransferase: BleG1_3721; pyrimidine operon attenuation protein / uracil phosphoribosyltransferase: BleG1_2323.
* UMP => Uridine. UMP + H2O <=> Uridine + Orthophosphate (R00963, EC 3.1.3.5). Catalysed by 5'-nucleotidase / UDP-sugar diphosphatase: BleG1_0962, BleG1_3371.
* Uridine => UMP. ATP + Uridine <=> ADP + UMP (R00964, EC 2.7.1.48). Catalysed by uridine kinase: BleG1_1413.
* Uridine => UMP. GTP + Uridine <=> GDP + UMP (R00968, EC 2.7.1.48). Catalysed by uridine kinase: BleG1_1413.
* Uridine <=> Uracil. Uridine + Orthophosphate <=> Uracil + alpha-D-Ribose 1-phosphate (R01876, EC 2.4.2.2). Catalysed by pyrimidine-nucleoside phosphorylase: BleG1_1619.
* CMP => Cytidine. CMP + H2O <=> Cytidine + Orthophosphate (R00511, EC 3.1.3.5). Catalysed by 5'-nucleotidase / UDP-sugar diphosphatase: BleG1_0962, BleG1_3371.
* Cytidine => CMP. ATP + Cytidine <=> ADP + CMP (R00513, EC 2.7.1.48). Catalysed by uridine kinase: BleG1_1413.
* CMP <=> CDP. ATP + CMP <=> ADP + CDP (R00512, EC 2.7.4.25). Catalysed by CMP/dCMP kinase: BleG1_2048.
* Cytidine => CMP. GTP + Cytidine <=> GDP + CMP (R00517, EC 2.7.1.48). Catalysed by uridine kinase: BleG1_1413.
* Cytidine => Uridine. Cytidine + H2O <=> Uridine + Ammonia (R01878, EC 3.5.4.5). Catalysed by cytidine deaminase: BleG1_0370, BleG1_1483.
* Cytidine <=> Cytosine. Cytidine + Orthophosphate <=> Cytosine + alpha-D-Ribose 1-phosphate (R02296, EC 2.4.2.2). Catalysed by pyrimidine-nucleoside phosphorylase: BleG1_1619.
* dCMP => dUMP. dCMP + H2O <=> dUMP + Ammonia (R01663, EC 3.5.4.12). Catalysed by dCMP deaminase: BleG1_1452.
* dUMP => dUDP. ATP + dUMP <=> ADP + dUDP (R02098, EC 2.7.4.9). Catalysed by dTMP kinase: BleG1_4040.
* dUMP => Deoxyuridine. dUMP + H2O <=> Deoxyuridine + Orthophosphate (R02102, EC 3.1.3.5). Catalysed by 5'-nucleotidase / UDP-sugar diphosphatase: BleG1_0962, BleG1_3371.
* Deoxyuridine => dUMP. ATP + Deoxyuridine <=> ADP + dUMP (R02099, EC 2.7.1.21). Catalysed by thymidine kinase: BleG1_3736.
* dCMP => Deoxycytidine. dCMP + H2O <=> Deoxycytidine + Orthophosphate (R01664, EC 3.1.3.5). Catalysed by 5'-nucleotidase / UDP-sugar diphosphatase: BleG1_0962, BleG1_3371.
* Deoxycytidine => dCMP. ATP + Deoxycytidine <=> ADP + dCMP (R01666, EC 2.7.1.74). Catalysed by deoxyadenosine/deoxycytidine kinase: BleG1_2805.
* dCMP <=> dCDP. ATP + dCMP <=> ADP + dCDP (R01665, EC 2.7.4.25). Catalysed by CMP/dCMP kinase: BleG1_2048.
* Deoxycytidine => Deoxyuridine. Deoxycytidine + H2O <=> Deoxyuridine + Ammonia (R02485, EC 3.5.4.5). Catalysed by cytidine deaminase: BleG1_0370, BleG1_1483.
* dTMP => Thymidine. dTMP + H2O <=> Thymidine + Orthophosphate (R01569, EC 3.1.3.5). Catalysed by 5'-nucleotidase / UDP-sugar diphosphatase: BleG1_0962, BleG1_3371.
* Thymidine => dTMP. ATP + Thymidine <=> ADP + dTMP (R01567, EC 2.7.1.21). Catalysed by thymidine kinase: BleG1_3736.
* Thymidine <=> Thymine. Thymidine + Orthophosphate <=> Thymine + 2-Deoxy-D-ribose 1-phosphate (R01570, EC 2.4.2.2). Catalysed by pyrimidine-nucleoside phosphorylase: BleG1_1619.
* dTTP => dTMP. dTTP + H2O <=> dTMP + Diphosphate (R11323, EC 3.6.1.-). Catalysed by nucleoside triphosphate pyrophosphatase: BleG1_2607.
* Inosine => Hypoxanthine. Inosine + H2O <=> Hypoxanthine + D-Ribose (R01770, EC 3.2.2.1). Catalysed by purine nucleosidase: BleG1_3873.
* Adenosine => Adenine. Adenosine + H2O <=> Adenine + D-Ribose (R01245, EC 3.2.2.1). Catalysed by purine nucleosidase: BleG1_3873.
* Adenosine <=> Adenine. Adenosine + Orthophosphate <=> Adenine + alpha-D-Ribose 1-phosphate (R01561, EC 2.4.2.1). Catalysed by purine-nucleoside phosphorylase: BleG1_0535; purine-nucleoside phosphorylase: BleG1_3906; purine-nucleoside/S-methyl-5'-thioadenosine phosphorylase / adenosine deaminase: BleG1_2332.
* Xanthine => Xanthosine 5'-phosphate. Xanthosine 5'-phosphate + Diphosphate <=> Xanthine + 5-Phospho-alpha-D-ribose 1-diphosphate (R02142, EC 2.4.2.22, 2.4.2.8). Catalysed by hypoxanthine phosphoribosyltransferase: BleG1_4092; xanthine phosphoribosyltransferase: BleG1_1267.
* Xanthosine 5'-phosphate => Xanthosine. Xanthosine 5'-phosphate + H2O <=> Xanthosine + Orthophosphate (R02719, EC 3.1.3.5). Catalysed by 5'-nucleotidase / UDP-sugar diphosphatase: BleG1_0962, BleG1_3371.
* Xanthosine => Xanthine. Xanthosine + H2O <=> Xanthine + D-Ribose (R02143, EC 3.2.2.1). Catalysed by purine nucleosidase: BleG1_3873.
* Xanthosine <=> Xanthine. Xanthosine + Orthophosphate <=> Xanthine + alpha-D-Ribose 1-phosphate (R02297, EC 2.4.2.1). Catalysed by purine-nucleoside phosphorylase: BleG1_0535; purine-nucleoside phosphorylase: BleG1_3906.
* UTP => UMP. UTP + H2O <=> UMP + Diphosphate (R00662, EC 3.6.1.-). Catalysed by nucleoside triphosphate pyrophosphatase: BleG1_2607.
* CTP => CMP. CTP + H2O <=> CMP + Diphosphate (R00515, EC 3.6.1.-). Catalysed by nucleoside triphosphate pyrophosphatase: BleG1_2607.
* Guanosine => Guanine. Guanosine + H2O <=> Guanine + D-Ribose (R01677, EC 3.2.2.1). Catalysed by purine nucleosidase: BleG1_3873.
* XTP => Xanthosine 5'-phosphate. XTP + H2O <=> Xanthosine 5'-phosphate + Diphosphate (R02720, EC 3.6.1.66). Catalysed by XTP/dITP diphosphohydrolase: BleG1_2643.
* dIDP <=> dITP. ATP + dIDP <=> ADP + dITP (R03530, EC 2.7.4.6). Catalysed by nucleoside-diphosphate kinase: BleG1_2031.
* dITP => 2'-Deoxyinosine 5'-phosphate. dITP + H2O <=> 2'-Deoxyinosine 5'-phosphate + Diphosphate (R03531, EC 3.6.1.66). Catalysed by XTP/dITP diphosphohydrolase: BleG1_2643.
* 2'-Deoxyinosine 5'-phosphate => Deoxyinosine. 2'-Deoxyinosine 5'-phosphate + H2O <=> Deoxyinosine + Orthophosphate (R12958, EC 3.1.3.5). Catalysed by 5'-nucleotidase / UDP-sugar diphosphatase: BleG1_0962, BleG1_3371.
* Deoxyinosine <=> Hypoxanthine. Deoxyinosine + Orthophosphate <=> Hypoxanthine + 2-Deoxy-D-ribose 1-phosphate (R02748, EC 2.4.2.1). Catalysed by purine-nucleoside phosphorylase: BleG1_0535; purine-nucleoside phosphorylase: BleG1_3906.
* XTP => XDP. XTP + H2O <=> XDP + Orthophosphate (R12589, EC 3.6.1.73). Catalysed by inosine/xanthosine triphosphatase: BleG1_2766.
* ITP => IDP. ITP + H2O <=> IDP + Orthophosphate (R00719, EC 3.6.1.73). Catalysed by inosine/xanthosine triphosphatase: BleG1_2766.
* IDP <=> ITP. ATP + IDP <=> ADP + ITP (R00722, EC 2.7.4.6). Catalysed by nucleoside-diphosphate kinase: BleG1_2031.
* dAMP <=> dADP. ATP + dAMP <=> ADP + dADP (R01547, EC 2.7.4.3). Catalysed by adenylate kinase: BleG1_0055.
* dAMP => Deoxyadenosine. dAMP + H2O <=> Deoxyadenosine + Orthophosphate (R02088, EC 3.1.3.5). Catalysed by 5'-nucleotidase / UDP-sugar diphosphatase: BleG1_0962, BleG1_3371.
* Deoxyadenosine => dAMP. ATP + Deoxyadenosine <=> ADP + dAMP (R02089, EC 2.7.1.76). Catalysed by deoxyadenosine/deoxycytidine kinase: BleG1_2805.
* Deoxyadenosine <=> Adenine. Deoxyadenosine + Orthophosphate <=> Adenine + 2-Deoxy-D-ribose 1-phosphate (R02557, EC 2.4.2.1). Catalysed by purine-nucleoside phosphorylase: BleG1_0535; purine-nucleoside phosphorylase: BleG1_3906.

Name of this pathway: Nucleotide metabolism - Shouchella lehensis
KEGG pathway ble01232
Class: Pathway map

[Modules complete in this genome]
* Adenine ribonucleotide biosynthesis, IMP => ADP,ATP (M00049)
* Guanine ribonucleotide biosynthesis, IMP => GDP,GTP (M00050)
* Pyrimidine ribonucleotide biosynthesis, UMP => UDP/UTP,CDP/CTP (M00052)
* Deoxyribonucleotide biosynthesis, ADP/GDP/CDP/UDP => dATP/dGTP/dCTP/dUTP (M00053)
